leukotriene biosynthesis in an organism or community that the file does not name
Subsystem of metaCycRxns (SysBioChalmers/RAVEN), a genome-scale metabolic model of an organism or community that the file does not name. It holds 6 reactions.

- Arachidonate + O2 -> (5S)-HpETE. 5delta-lipoxygenase (EC 1.13.11.34), no gene assigned.
- (5S)-HpETE -> LTA4 + H2O. (6E,8Z,11Z,14Z)-(5S)-5-hydroperoxyicosa-6,8,11,14-tetraenoate dehydratase (EC 1.13.11.34), no gene assigned.
- LTA4 + GSH -> Leukotriene C4. (7E,9E,11Z,14Z)-(5S,6S)-5,6-Epoxyicosa-7,9,11,14- (EC 4.4.1.20), no gene assigned.
- Amino-Acids-20 + Leukotriene C4 -> 5-L-GLUTAMYL-L-AMINO-ACID + LTD4. leukotriene-C4 gamma-glutamyl transferase (EC 2.3.2.2), no gene assigned.
- LTD4 + H2O -> LTE4 + Glycine. LTD4 dipeptidase (EC 3.4.13.19), no gene assigned.
- LTA4 + H2O -> Leukotriene B4. (7E,9E,11Z,14Z)-(5S,6S)-5,6-Epoxyicosa-7,9,11,14-tetraenoate (EC 3.3.2.6), no gene assigned.